Reactions with no subsystem in Acinetobacter baumannii (strain AB0057) (part 5 of 6)
Subsystem of Path2Models BMID000000141096, a genome-scale metabolic model of Acinetobacter baumannii (strain AB0057). It holds 770 reactions and 589 genes.

- ATP + messenger RNA <=> diphosphate(3-) + messenger RNA in the intracellular. MNXR62071_i (EC 2.7.7.19), encoded by MetaCyc_GHQY_698_MONOMER.
- caprate + CoA + ATP <=> diphosphate(3-) + AMP + decanoyl-CoA in the intracellular. MNXR1994_i (EC 6.2.1.3), encoded by MetaCyc_GHQY_158_MONOMER or MetaCyc_GHQY_491_MONOMER or MetaCyc_GHQY_705_MONOMER or MetaCyc_GHQY_1612_MONOMER or MetaCyc_GHQY_2469_MONOMER.
- diphosphate(3-) + AMP + octanoyl-CoA(4-) <=> CoA + ATP + octanoate in the intracellular. MNXR2041_i (EC 6.2.1.2, 6.2.1.3), encoded by MetaCyc_GHQY_158_MONOMER or MetaCyc_GHQY_491_MONOMER or MetaCyc_GHQY_705_MONOMER or MetaCyc_GHQY_1612_MONOMER or MetaCyc_GHQY_2469_MONOMER.
- pristanate + CoA + ATP <=> pristanoyl-CoA + diphosphate(3-) + AMP in the intracellular. RXN66-484, encoded by MetaCyc_GHQY_158_MONOMER or MetaCyc_GHQY_491_MONOMER or MetaCyc_GHQY_705_MONOMER or MetaCyc_GHQY_1612_MONOMER or MetaCyc_GHQY_2469_MONOMER.
- diphosphate(3-) + (Z)-15-tetracosenoyl-CoA + AMP <=> CoA + ATP + nervonate in the intracellular. MNXR55353_i (EC 6.2.1.3), encoded by MetaCyc_GHQY_158_MONOMER or MetaCyc_GHQY_491_MONOMER or MetaCyc_GHQY_705_MONOMER or MetaCyc_GHQY_1612_MONOMER or MetaCyc_GHQY_2469_MONOMER or MetaCyc_GHQY_241_MONOMER.
- H(+) + a 1,2-diacylglycerol-3-phosphate + CTP(3-) <=> diphosphate(3-) + a CDP-2,3,4-saturated-diacylglycerol in the intracellular. MNXR63932_i (EC 2.7.7.41), encoded by MetaCyc_GHQY_2311_MONOMER.
- diphosphate(3-) + RNA <=> RNA + ribonucleoside triphosphate in the intracellular. MNXR14612_i (EC 2.7.7.48, 2.7.7.6), encoded by MetaCyc_GHQY_381_MONOMER or MetaCyc_GHQY_382_MONOMER or MetaCyc_GHQY_3499_MONOMER or MetaCyc_GHQY_3617_MONOMER.
- RNA + ribonucleoside diphosphate <=> RNA + phosphate in the intracellular. MNXR17217_i (EC 2.7.7.56, 2.7.7.8), encoded by MetaCyc_GHQY_86_MONOMER or MetaCyc_GHQY_453_MONOMER.
- RNA + H2O <=> a 3' phosphooligonucleotide + nucleoside 3'-phosphate in the intracellular. MNXR61660_i (EC 3.1.27.1, 3.1.27.5), encoded by MetaCyc_GHQY_679_MONOMER or MetaCyc_GHQY_1160_MONOMER or MetaCyc_GHQY_3261_MONOMER or MetaCyc_GHQY_3475_MONOMER.
- H(+) + ATP + ribonucleoside diphosphate <=> ribonucleoside triphosphate + ADP in the intracellular. ATP:nucleoside-diphosphate phosphotransferase (EC 2.7.4.6), encoded by MetaCyc_GHQY_612_MONOMER.
- Dimethylallyl diphosphate + polynucleotide <=> diphosphate(3-) + a tRNA containing N6-dimethylallyladenosine in the intracellular. MNXR63935_i (EC 2.5.1.75), encoded by MetaCyc_GHQY_2436_MONOMER.
- ATP + a glutamine synthase <=> diphosphate(3-) + adenylyl-glutamine synthase in the intracellular. MNXR20434_i (EC 2.7.7.42), encoded by MetaCyc_GHQY_177_MONOMER or MetaCyc_GHQY_3392_MONOMER.
- 2 H(+) + a citrate lyase apo-[acyl-carrier protein] + 2'-(5''-triphosphoribosyl)-3'-dephospho-CoA <=> diphosphate(3-) + a citrate lyase holo-[acyl-carrier protein] in the intracellular. MNXR61616_i (EC 2.7.7.61), encoded by MetaCyc_GHQY_1665_MONOMER.
- H(+) + canavaninosuccinate + diphosphate(3-) + AMP <=> O-ureidohomoserine + ATP + L-aspartate(1-) in the intracellular. MNXR20784_i (EC 6.3.4.5), encoded by MetaCyc_GHQY_1163_MONOMER.
- a carboxy-adenylated small subunit of molybdopterin synthase + diphosphate(3-) <=> a small subunit of molybdopterin synthase + ATP in the intracellular. MNXR21418_i (EC 2.7.7.80), no gene assigned.
- diphosphate(3-) + 3''-adenylylstreptomycin(2+) <=> streptomycin(3+) + ATP in the intracellular. ATP:streptomycin 3''-adenylyltransferase (EC 2.7.7.47), encoded by MetaCyc_GHQY_300_MONOMER.
- H2O + a RNA-DNA hybrid <=> DNA + a nucleoside monophosphate in the intracellular. MNXR61655_i (EC 3.1.26.4), encoded by MetaCyc_GHQY_1233_MONOMER.
- H2O + oligonucleotide <=> a nucleoside monophosphate in the intracellular. MNXR61639_i (EC 3.1.13.3), encoded by MetaCyc_GHQY_626_MONOMER.
- a polycistronic tRNA precursor <=> a polycistronic tRNA precursor + a tRNA precursor with a 5' extension and a long 3' trailer in the intracellular. MNXR24306_i (EC 3.1.26.12), encoded by MetaCyc_GHQY_492_MONOMER or MetaCyc_GHQY_679_MONOMER or MetaCyc_GHQY_1160_MONOMER or MetaCyc_GHQY_3261_MONOMER or MetaCyc_GHQY_3475_MONOMER.
- 2 H2O + CTP(3-) <=> H(+) + 2 H(+) + CMP + 2 phosphate in the intracellular. MNXR9881_i (EC 3.6.1.5), no gene assigned.
- 2 H(+) + 2 superoxide <=> hydrogen peroxide + dioxygen in the intracellular. superoxide:superoxide oxidoreductase (EC 1.15.1.1), encoded by MetaCyc_GHQY_3588_MONOMER or MetaCyc_GHQY_2765_MONOMER.
- H(+) + urate + H2O + dioxygen <=> 5-hydroxyisouric acid + hydrogen peroxide in the intracellular. MNXR26467_i (EC 1.7.3.3), encoded by MetaCyc_GHQY_1490_MONOMER.
- H2O + octan-1-ol + an oxidized rubredoxin <=> dioxygen + octane + a reduced rubredoxin in the intracellular. Octane,reduced-rubredoxin:oxygen 1-oxidoreductase (EC 1.14.15.3), encoded by MetaCyc_GHQY_1865_MONOMER.
- H(+) + 2-iminoacetate + hydrogen peroxide <=> glycine + dioxygen in the intracellular. MNXR22261_i (EC 1.4.3.19), encoded by MetaCyc_GHQY_971_MONOMER.
- S-alkyl-L-cysteine + glycine <=> a [Cys-Gly]-S-conjugate + H2O in the intracellular. MNXR36124_i (EC 3.4.11.2), encoded by MetaCyc_GHQY_2778_MONOMER or MetaCyc_GHQY_2415_MONOMER.
- H2O + 4-hydroxy-2-nonenal-[Cys-Gly] conjugate <=> glycine + 4-hydroxy-2-nonenal-[L-Cys] conjugate in the intracellular. MNXR63160_i (EC 3.4.11.2), encoded by MetaCyc_GHQY_2778_MONOMER.
- H2O + dioxygen + monoamine <=> hydrogen peroxide + aldehyde + an alkylamine in the intracellular. MNXR63782_i (EC 1.4.3.4), encoded by MetaCyc_GHQY_2186_MONOMER.
- an alkylamine + a [protein]-L-glutamine <=> NH4(+) + a protein-N5-alkylglutamine in the intracellular. MNXR61515_i (EC 2.3.2.13), encoded by MetaCyc_GHQY_2502_MONOMER.
- 4 H(+) + H2O + 4 porphobilinogen(1-) <=> 4 H(+) + 4 NH4(+) + hydroxymethylbilane in the intracellular. MNXR37222_i (EC 2.5.1.61), encoded by MetaCyc_GHQY_357_MONOMER.
- H2O + uroporphyrinogen III(8-) <=> hydroxymethylbilane in the intracellular. MNXR32575_i (EC 4.2.1.75), encoded by MetaCyc_GHQY_358_MONOMER.
- 2 H(+) + carbamoyl phosphate(2-) + 2 ADP + phosphate <=> NH4(+) + 2 ATP + bicarbonate in the intracellular. R07641 (EC 6.3.4.16, 6.3.5.5), encoded by MetaCyc_GHQY_3085_MONOMER or MetaCyc_GHQY_3086_MONOMER.
- H(+) + a carboxylated-biotinylated [BCCP dimer] + ADP + phosphate <=> ATP + bicarbonate + a biotinylated [BCCP dimer] in the intracellular. MNXR20175_i (EC 6.3.4.14), encoded by MetaCyc_GHQY_3442_MONOMER.
- H(+) + ADP + phosphate + 3-methylglutaconyl-CoA <=> ATP + bicarbonate + 3-methylcrotonyl-CoA in the intracellular. MNXR62030_i (EC 6.4.1.4), encoded by MetaCyc_GHQY_3445_MONOMER or MetaCyc_GHQY_1466_MONOMER or MetaCyc_GHQY_1607_MONOMER or MetaCyc_GHQY_1609_MONOMER.
- oxaloacetate + phosphate <=> bicarbonate + phosphoenolpyruvate in the intracellular. MNXR6776_i (EC 4.1.1.31), encoded by MetaCyc_GHQY_3895_MONOMER.
- pyruvate + 3'-phospho-L-histidine <=> a [protein]-L-histidine + phosphoenolpyruvate in the intracellular. MNXR61613_i (EC 2.7.3.9), encoded by MetaCyc_GHQY_502_MONOMER or MetaCyc_GHQY_2279_MONOMER.
- H(+) + a protein N-phospho-L-histidine + ADP <=> ATP + a [protein]-L-histidine in the intracellular. MNXR19579_i (EC 2.7.13.3), encoded by MetaCyc_GHQY_3839_MONOMER or MetaCyc_GHQY_671_MONOMER or MetaCyc_GHQY_2316_MONOMER.
- 3'-phospho-L-histidine + alpha-lactose <=> lactose 6-phosphate + a [protein]-L-histidine in the intracellular. MNXR62005_i (EC 2.7.1.69), encoded by MetaCyc_GHQY_2281_MONOMER.
- H2O + a [protein]-L-histidine + D-fructofuranose 1-phosphate(2-) <=> keto-D-fructose + 3'-phospho-L-histidine in the intracellular. MNXR61950_i (EC 2.7.1.69), encoded by MetaCyc_GHQY_2281_MONOMER.
- sucrose + 3'-phospho-L-histidine <=> a [protein]-L-histidine + sugar phosphate in the intracellular. MNXR61610_i (EC 2.7.1.69), encoded by MetaCyc_GHQY_2281_MONOMER.
- a biotinylated [BCCP dimer] + malonyl-CoA <=> a carboxylated-biotinylated [BCCP dimer] + acetyl-CoA(4-) in the intracellular. MNXR63875_i (EC 6.4.1.2), encoded by MetaCyc_GHQY_721_MONOMER or MetaCyc_GHQY_2352_MONOMER or MetaCyc_GHQY_3355_MONOMER.
- CoA + 3-oxodecanoyl-CoA <=> acetyl-CoA(4-) + octanoyl-CoA(4-) in the intracellular. MNXR63113_i (EC 2.3.1.16), encoded by MetaCyc_GHQY_1536_MONOMER or MetaCyc_GHQY_2181_MONOMER or MetaCyc_GHQY_2221_MONOMER.
- CoA + 4-hydroxybenzoyl-acetyl-CoA <=> acetyl-CoA(4-) + 4-hydroxybenzoyl-CoA(4-) in the intracellular. MNXR21332_i (EC 2.3.1.16), encoded by MetaCyc_GHQY_1536_MONOMER or MetaCyc_GHQY_2181_MONOMER or MetaCyc_GHQY_2221_MONOMER or MetaCyc_GHQY_398_MONOMER or MetaCyc_GHQY_2374_MONOMER.
- H(+) + CoA + N-acetylphosphinatothricinate(2-) <=> acetyl-CoA(4-) + phosphinothricin(1-) in the intracellular. acetyl-CoA:phosphinothricin N-acetyltransferase (EC 2.3.1.183), encoded by MetaCyc_GHQY_1759_MONOMER.
- H(+) + CoA + H2O + N-acetylglutaminylglutamine <=> acetyl-CoA(4-) + 2 L-glutamine zwitterion in the intracellular. MNXR63000_i, no gene assigned.
- CoA + β-ketovaleryl-CoA <=> acetyl-CoA(4-) + propanoyl-CoA in the intracellular. MNXR62625_i (EC 2.3.1.9), encoded by MetaCyc_GHQY_1591_MONOMER or MetaCyc_GHQY_1958_MONOMER or MetaCyc_GHQY_3331_MONOMER or MetaCyc_GHQY_3340_MONOMER.
- CoA + 2-methylacetoacetyl-CoA(4-) <=> acetyl-CoA(4-) + propanoyl-CoA in the intracellular. MNXR62028_i (EC 2.3.1.9), encoded by MetaCyc_GHQY_1591_MONOMER or MetaCyc_GHQY_1958_MONOMER or MetaCyc_GHQY_3331_MONOMER or MetaCyc_GHQY_3340_MONOMER.
- H2O + oxaloacetate + propanoyl-CoA <=> H(+) + CoA + (2S,3S)-2-methylcitrate(3-) in the intracellular. MNXR61478_i (EC 2.3.3.5), encoded by MetaCyc_GHQY_127_MONOMER.
- CoA + acetoacetyl-CoA <=> 2 acetyl-CoA(4-) in the intracellular. MNXR61851_i (EC 2.3.1.9), encoded by MetaCyc_GHQY_1591_MONOMER or MetaCyc_GHQY_1958_MONOMER or MetaCyc_GHQY_3331_MONOMER or MetaCyc_GHQY_3340_MONOMER.
- CoA + a ribosomal protein-N-acetyl-L-alanine <=> acetyl-CoA(4-) + a ribosomal protein-L-alanine in the intracellular. MNXR19372_i (EC 2.3.1.128), encoded by MetaCyc_GHQY_937_MONOMER.
- H2O + 3-[(3aS,4S,5R,7aS)-5-hydroxy-7a-methyl-1-oxo-octahydro-1H-inden-4-yl]-3-oxopropanoyl-CoA <=> H(+) + 3-[(3aS,4S,5R,7aS)-5-hydroxy-7a-methyl-1-oxo-octahydro-1H-indene-4-carboxylate + acetyl-CoA(4-) in the intracellular. MNXR22346_i (EC 3.1.2.-), no gene assigned.
- CoA + 3-oxoadipyl-CoA(5-) <=> acetyl-CoA(4-) + succinyl-CoA in the intracellular. MNXR63213_i (EC 2.3.1.174), encoded by MetaCyc_GHQY_1536_MONOMER or MetaCyc_GHQY_2181_MONOMER or MetaCyc_GHQY_2221_MONOMER.
- ADP + phosphate + succinyl-CoA <=> CoA + succinate(2-) + ATP in the intracellular. MNXR64187_i (EC 6.2.1.5), encoded by MetaCyc_GHQY_3106_MONOMER or MetaCyc_GHQY_3107_MONOMER.
- succinate(2-) + a menaquinone <=> a menaquinol + fumarate(2-) in the intracellular. MNXR52112_i (EC 1.3.5.4), encoded by MetaCyc_GHQY_3112_MONOMER.
- protoporphyrinogen(2-) + 3 a menaquinone <=> 3 a menaquinol + Protoporphyrin in the intracellular. MNXR63934_i (EC 1.3.5.3), no gene assigned.
- a menaquinol + oxaloacetate <=> a menaquinone + (S)-malate in the intracellular. MNXR52452_i (EC 1.1.5.4), no gene assigned.
- L-canavanine + fumarate(2-) <=> canavaninosuccinate in the intracellular. MNXR22505_i (EC 4.3.2.1), encoded by MetaCyc_GHQY_354_MONOMER.
- acetoacetate + succinyl-CoA <=> succinate(2-) + acetoacetyl-CoA in the intracellular. MNXR64155_i (EC 2.8.3.5), encoded by MetaCyc_GHQY_1961_MONOMER or MetaCyc_GHQY_1960_MONOMER.
- acetoacetate + butanoyl-CoA <=> butyrate + acetoacetyl-CoA in the intracellular. MNXR61623_i (EC 2.8.3.9), no gene assigned.
- H(+) + butyrate + 1,2-dibutyrin <=> tributyrin + H2O in the intracellular. MNXR10776_i (EC 3.1.1.13, 3.1.1.2, 3.1.1.3), encoded by MetaCyc_GHQY_3603_MONOMER.
- 3-oxo monocarboxylic acid + succinyl-CoA <=> 3-oxo-fatty acyl-CoA(4-) + succinate(2-) in the intracellular. MNXR61630_i (EC 2.8.3.5), encoded by MetaCyc_GHQY_1961_MONOMER or MetaCyc_GHQY_1960_MONOMER.
- H(+) + CoA + succinate(2-) + GTP <=> GDP(2-) + phosphate + succinyl-CoA in the intracellular. MNXR64188_i (EC 6.2.1.4), encoded by MetaCyc_GHQY_3106_MONOMER.
- H2O + (S)-2,3,4,5-tetrahydrodipicolinate(2-) + succinyl-CoA <=> CoA + L-2-succinylamino-6-oxoheptanedioate(3-) in the intracellular. MNXR64196_i (EC 2.3.1.117), encoded by MetaCyc_GHQY_2967_MONOMER.
- CoA + O-succinyl-L-homoserinate(1-) <=> L-homoserine zwitterion + succinyl-CoA in the intracellular. MNXR61980_i (EC 2.3.1.46), no gene assigned.
- H(+) + CoA + N(2)-(3-carboxylatopropionyl)-L-arginine(1-) <=> L-argininium(1+) + succinyl-CoA in the intracellular. MNXR61879_i (EC 2.3.1.109), encoded by MetaCyc_GHQY_1186_MONOMER or MetaCyc_GHQY_3577_MONOMER.
- H(+) + N(2)-succinyl-L-ornithinate(1-) + CoA <=> L-ornithinium(1+) + succinyl-CoA in the intracellular. MNXR63343_i (EC 2.3.1.109), encoded by MetaCyc_GHQY_1186_MONOMER or MetaCyc_GHQY_3577_MONOMER.
- succinate(2-) + 4-methyl-3-oxoadipyl-CoA <=> 4-methyl-3-oxoadipate + succinyl-CoA in the intracellular. MNXR62144_i (EC 2.8.3.6), encoded by MetaCyc_GHQY_1597_MONOMER or MetaCyc_GHQY_1598_MONOMER or MetaCyc_GHQY_2179_MONOMER or MetaCyc_GHQY_2180_MONOMER or MetaCyc_GHQY_2222_MONOMER or MetaCyc_GHQY_2223_MONOMER.
- 3-oxoadipate + succinyl-CoA <=> 3-oxoadipyl-CoA(5-) + succinate(2-) in the intracellular. MNXR61631_i (EC 2.8.3.6), encoded by MetaCyc_GHQY_1597_MONOMER or MetaCyc_GHQY_1598_MONOMER or MetaCyc_GHQY_2179_MONOMER or MetaCyc_GHQY_2180_MONOMER or MetaCyc_GHQY_2222_MONOMER or MetaCyc_GHQY_2223_MONOMER.
- H2O + dGDP + an oxidized NrdH glutaredoxin-like protein <=> GDP(2-) + a reduced NrdH glutaredoxin-like protein in the intracellular. MNXR63988_i (EC 1.17.4.-), no gene assigned.
- H2O + dADP + an oxidized NrdH glutaredoxin-like protein <=> ADP + a reduced NrdH glutaredoxin-like protein in the intracellular. MNXR63987_i (EC 1.17.4.-), no gene assigned.
- CDP + an oxidized NrdH glutaredoxin-like protein <=> H2O + dCDP + a reduced NrdH glutaredoxin-like protein in the intracellular. MNXR62119_i (EC 1.17.4.-), no gene assigned.
- UDP + a reduced NrdH glutaredoxin-like protein <=> H2O + dUDP + an oxidized NrdH glutaredoxin-like protein in the intracellular. MNXR63986_i (EC 1.17.4.-), no gene assigned.
- H(+) + guanosine 3',5'-bis(diphosphate) + AMP <=> ATP + GDP(2-) in the intracellular. MNXR55552_i (EC 2.7.6.5), encoded by MetaCyc_GHQY_694_MONOMER.
- H(+) + CoA + itaconate(2-) + GTP <=> itaconyl-CoA(5-) + GDP(2-) + phosphate in the intracellular. Itaconate:CoA ligase (GDP-forming) (EC 6.2.1.4), encoded by MetaCyc_GHQY_3106_MONOMER.
- adenosylcobinamide + GTP <=> adenosylcobinamide phosphate(1-) + GDP(2-) + H(+) in the intracellular. RXN-14063, no gene assigned.
- H(+) + a purine diphosphate + adenosylcobinamide phosphate(1-) <=> a purine triphosphate + adenosylcobinamide in the intracellular. MNXR61609_i (EC 2.7.1.156), encoded by MetaCyc_GHQY_1886_MONOMER.
- CoA + chloramphenicol 3-acetate <=> acetyl-CoA(4-) + chloramphenicol in the intracellular. Acetyl-CoA:chloramphenicol O3-acetyltransferase (EC 2.3.1.28), encoded by MetaCyc_GHQY_287_MONOMER or MetaCyc_GHQY_3088_MONOMER.
- CoA + 3-oxo-5,6-dehydrosuberyl-CoA <=> acetyl-CoA(4-) + 2,3-dehydroadipyl-CoA in the intracellular. MNXR63950_i (EC 2.3.1.16, 2.3.1.n11), encoded by MetaCyc_GHQY_1536_MONOMER.
- H2O + 2,3-dehydroadipyl-CoA <=> 3-hydroxyadipyl-CoA in the intracellular. MNXR63951_i (EC 4.2.1.17), encoded by MetaCyc_GHQY_153_MONOMER or MetaCyc_GHQY_688_MONOMER or MetaCyc_GHQY_1035_MONOMER or MetaCyc_GHQY_1527_MONOMER or MetaCyc_GHQY_1815_MONOMER or MetaCyc_GHQY_2975_MONOMER or MetaCyc_GHQY_3443_MONOMER or MetaCyc_GHQY_152_MONOMER or MetaCyc_GHQY_399_MONOMER or MetaCyc_GHQY_1533_MONOMER or MetaCyc_GHQY_1534_MONOMER or MetaCyc_GHQY_1594_MONOMER.
- 3 H(+) + acetyl-CoA(4-) + 3-hydroxyadipyl-CoA <=> CoA + 2-[(1R,6S)-1,6-dihydroxycyclohexa-2,4-dien-1-yl]acetyl-coA + 2 H2O in the intracellular. MNXR55229_i, encoded by MetaCyc_GHQY_153_MONOMER or MetaCyc_GHQY_1815_MONOMER or MetaCyc_GHQY_2975_MONOMER.
- CoA + 3-oxohexanoyl-CoA <=> acetyl-CoA(4-) + butanoyl-CoA in the intracellular. MNXR62627_i (EC 2.3.1.16), encoded by MetaCyc_GHQY_398_MONOMER or MetaCyc_GHQY_2374_MONOMER.
- CoA + N3'-acetylgentamicin C <=> acetyl-CoA(4-) + gentamicin C in the intracellular. Acetyl-CoA:gentamicin-C N3-acetyltransferase (EC 2.3.1.60, 2.3.1.81), encoded by MetaCyc_GHQY_298_MONOMER.
- CoA + 3,22-dioxochol-4-en-24-oyl-CoA <=> acetyl-CoA(4-) + 3-oxo-23,24-bisnorchol-4-en-22-oyl-CoA in the intracellular. MNXR22325_i (EC 2.3.1.16), encoded by MetaCyc_GHQY_1536_MONOMER or MetaCyc_GHQY_2181_MONOMER or MetaCyc_GHQY_2221_MONOMER or MetaCyc_GHQY_398_MONOMER or MetaCyc_GHQY_2374_MONOMER.
- L-glutamate + N-acetylglutaminylglutamine amide <=> L-glutamine zwitterion + N-acetylglutaminylglutamine in the intracellular. MNXR63001_i, encoded by MetaCyc_GHQY_2428_MONOMER or MetaCyc_GHQY_3526_MONOMER.
- 2 a biotinylated [BCCP monomer] <=> a biotinylated [BCCP dimer] in the intracellular. MNXR22800_i, no gene assigned.
- H2O + dioxygen + 5-MeOT <=> NH4(+) + hydrogen peroxide + 5-methoxyindoleacetaldehyde in the intracellular. MNXR62280_i (EC 1.4.3.4), encoded by MetaCyc_GHQY_2186_MONOMER.
- H2O + [tRNAArg2]-adenosine34 <=> NH4(+) + [tRNAArg2]-inosine34 in the intracellular. MNXR24109_i (EC 3.5.4.-), encoded by MetaCyc_GHQY_1816_MONOMER.
- H(+) + H2O + (3,4-dihydroxyphenyl)acetate + FAD <=> H(+) + FADH2 + dioxygen + 4-hydroxyphenylacetate in the intracellular. MNXR63548_i (EC 1.14.14.9), encoded by MetaCyc_GHQY_799_MONOMER.
- H2O + a trans-2-enoyl-CoA <=> a (3R)-3-hydroxyacyl-CoA in the intracellular. MNXR22911_i (EC 4.2.1.119), encoded by MetaCyc_GHQY_153_MONOMER or MetaCyc_GHQY_688_MONOMER or MetaCyc_GHQY_1035_MONOMER or MetaCyc_GHQY_1527_MONOMER or MetaCyc_GHQY_1815_MONOMER or MetaCyc_GHQY_2975_MONOMER or MetaCyc_GHQY_3443_MONOMER.
- a cis-2-enoyl-CoA + H2O <=> a (3R)-3-hydroxyacyl-CoA in the intracellular. MNXR22956_i (EC 4.2.1.17), encoded by MetaCyc_GHQY_153_MONOMER or MetaCyc_GHQY_688_MONOMER or MetaCyc_GHQY_1035_MONOMER or MetaCyc_GHQY_1527_MONOMER or MetaCyc_GHQY_1815_MONOMER or MetaCyc_GHQY_2975_MONOMER or MetaCyc_GHQY_3443_MONOMER or MetaCyc_GHQY_152_MONOMER or MetaCyc_GHQY_399_MONOMER or MetaCyc_GHQY_1533_MONOMER or MetaCyc_GHQY_1534_MONOMER or MetaCyc_GHQY_1594_MONOMER.
- a cis-3-enoyl-CoA <=> a trans-2-enoyl-CoA in the intracellular. MNXR20332_i (EC 5.3.3.8), encoded by MetaCyc_GHQY_1587_MONOMER.
- a trans-2-enoyl-CoA <=> a trans-3-enoyl-CoA in the intracellular. MNXR22955_i (EC 5.3.3.8), encoded by MetaCyc_GHQY_1587_MONOMER.
- H(+) + HSO(3)(-) <=> HSO(3)(-) in the intracellular. MNXR23192_i, no gene assigned.
- glutathione + 4-hydroxynon-2-enal <=> 4-hydroxy-2-nonenal-glutathione conjugate in the intracellular. MNXR63158_i (EC 2.5.1.18), encoded by MetaCyc_GHQY_182_MONOMER or MetaCyc_GHQY_497_MONOMER or MetaCyc_GHQY_708_MONOMER or MetaCyc_GHQY_1341_MONOMER or MetaCyc_GHQY_1651_MONOMER or MetaCyc_GHQY_1652_MONOMER or MetaCyc_GHQY_1727_MONOMER or MetaCyc_GHQY_2410_MONOMER or MetaCyc_GHQY_3907_MONOMER or MetaCyc_GHQY_1344_MONOMER.
- glutathione + RX <=> HX + a glutathione-toxin conjugate in the intracellular. MNXR20437_i (EC 2.5.1.18), encoded by MetaCyc_GHQY_182_MONOMER or MetaCyc_GHQY_497_MONOMER or MetaCyc_GHQY_708_MONOMER or MetaCyc_GHQY_1341_MONOMER or MetaCyc_GHQY_1651_MONOMER or MetaCyc_GHQY_1652_MONOMER or MetaCyc_GHQY_1727_MONOMER or MetaCyc_GHQY_2410_MONOMER or MetaCyc_GHQY_3907_MONOMER or MetaCyc_GHQY_1344_MONOMER.
- H(+) + 2,4-dinitrophenyl-S-glutathione + Cl(-) <=> 1-chloro-2,4-dinitrobenzene + glutathione in the intracellular. MNXR61974_i (EC 2.5.1.18), encoded by MetaCyc_GHQY_182_MONOMER or MetaCyc_GHQY_497_MONOMER or MetaCyc_GHQY_708_MONOMER or MetaCyc_GHQY_1341_MONOMER or MetaCyc_GHQY_1651_MONOMER or MetaCyc_GHQY_1652_MONOMER or MetaCyc_GHQY_1727_MONOMER or MetaCyc_GHQY_2410_MONOMER or MetaCyc_GHQY_3907_MONOMER or MetaCyc_GHQY_1344_MONOMER.
- 2 H(+) + 2-iminoacetate + 5'-deoxyadenosine + L-methionine zwitterion + 4-methylphenol + an oxidized electron acceptor <=> S-adenosyl-L-methionine + AH2 + L-tyrosine zwitterion in the intracellular. MNXR57578_i (EC 4.1.99.19), no gene assigned.
- AH2 + benzoylsuccinyl-CoA <=> 2-carboxymethyl-3-hydroxyphenylpropionyl-CoA + an oxidized electron acceptor in the intracellular. MNXR63676_i, encoded by MetaCyc_GHQY_1447_MONOMER or MetaCyc_GHQY_1535_MONOMER or MetaCyc_GHQY_3341_MONOMER.
- H(+) + ascorbate + AH2 <=> L-sorbosone 1,4-lactone + an oxidized electron acceptor in the intracellular. MNXR63618_i, encoded by MetaCyc_GHQY_2152_MONOMER or MetaCyc_GHQY_2522_MONOMER.
- L-xylo-hexos-2-ulose <=> L-sorbosone 1,4-lactone in the intracellular. MNXR63617_i, no gene assigned.
- S-adenosyl-L-homocysteine + cobalt-precorrin-5A <=> S-adenosyl-L-methionine + cobalt-precorrin-4 in the intracellular. MNXR37817_i (EC 2.1.1.133), encoded by MetaCyc_GHQY_3129_MONOMER.
- H(+) + S-adenosyl-L-methionine + cobalt-precorrin-3 <=> S-adenosyl-L-homocysteine + cobalt-precorrin-4 in the intracellular. MNXR37816_i (EC 2.1.1.131), encoded by MetaCyc_GHQY_3129_MONOMER.
- H(+) + S-adenosyl-L-homocysteine + cobalt-precorrin-3 <=> S-adenosyl-L-methionine + cobalt-precorrin-2 in the intracellular. MNXR37815_i (EC 2.1.1.151), no gene assigned.
- S-adenosyl-L-homocysteine + N7-methylguanine46 in tRNA <=> guanine46 in tRNA + S-adenosyl-L-methionine in the intracellular. MNXR24845_i (EC 2.1.1.33), encoded by MetaCyc_GHQY_1342_MONOMER.
- H(+) + N2-methylguanine2445 in 23S rRNA + S-adenosyl-L-homocysteine <=> guanine2445 in 23S rRNA + S-adenosyl-L-methionine in the intracellular. MNXR57388_i (EC 2.1.1.173), encoded by MetaCyc_GHQY_1335_MONOMER.
- H(+) + S-adenosyl-L-homocysteine + menaquinol-8 <=> S-adenosyl-L-methionine + 2-demethylmenaquinol-8 in the intracellular. MNXR710_i (EC 2.1.1.163), encoded by MetaCyc_GHQY_444_MONOMER or MetaCyc_GHQY_1877_MONOMER.
- H(+) + S-adenosyl-L-homocysteine + a phospholipid cyclopropane fatty acid <=> a phospholipid olefinic fatty acid + S-adenosyl-L-methionine in the intracellular. S-Adenosyl-L-methionine:unsaturated-phospholipid methyltransferase (cyclizing) (EC 2.1.1.79), encoded by MetaCyc_GHQY_2530_MONOMER or MetaCyc_GHQY_2531_MONOMER.
- a 5,10-methylene-tetrahydrofolate + ATP + L-glutamate <=> a 5,10-methylene-tetrahydrofolate + ADP + phosphate in the intracellular. MNXR37935_i (EC 6.3.2.17), encoded by MetaCyc_GHQY_3354_MONOMER.
- ATP + an N10-formyl-tetrahydrofolate + L-glutamate <=> ADP + an N10-formyl-tetrahydrofolate + phosphate in the intracellular. MNXR37110_i (EC 6.3.2.17), encoded by MetaCyc_GHQY_3354_MONOMER.
- a tetrahydrofolate-glutamate + ATP + L-glutamate <=> a tetrahydrofolate-glutamate + ADP + phosphate in the intracellular. MNXR37108_i (EC 6.3.2.17), encoded by MetaCyc_GHQY_3354_MONOMER.
- H(+) + 2-oxoglutarate + an aminated amine donor <=> L-glutamate + a deaminated amine donor in the intracellular. MNXR62712_i (EC 2.6.1.-), no gene assigned.
- H(+) + an aminated amine donor + vanillin <=> vanillylamine + a deaminated amine donor in the intracellular. MNXR63637_i (EC 2.6.1.-), encoded by MetaCyc_GHQY_1545_MONOMER or MetaCyc_GHQY_3813_MONOMER.
- 2-oxoglutarate + aromatic amino acid <=> L-glutamate + an aromatic oxo-acid in the intracellular. MNXR61606_i (EC 2.6.1.57), encoded by MetaCyc_GHQY_124_MONOMER.
- thioredoxin + ribonucleoside diphosphate <=> thioredoxin disulfide + H2O + 2'-deoxyribonucleoside diphosphate in the intracellular. 2'-Deoxyribonucleoside diphosphate:oxidized-thioredoxin 2'-oxidoreductase (EC 1.17.4.1), encoded by MetaCyc_GHQY_808_MONOMER or MetaCyc_GHQY_810_MONOMER.
- thioredoxin <=> thioredoxin disulfide + 2 e(-) in the intracellular. MNXR64198_i, no gene assigned.
- Leu-tRNA(Leu) + protein polypeptide chain <=> L-leucyl-protein + polynucleotide in the intracellular. L-Leucyl-tRNA:protein leucyltransferase (EC 2.3.2.6), encoded by MetaCyc_GHQY_939_MONOMER.
- H2O + N-substituted aminoacyl-tRNA <=> an N-substituted amino acid + polynucleotide in the intracellular. MNXR61873_i (EC 3.1.1.29), encoded by MetaCyc_GHQY_893_MONOMER.
- polynucleotide <=> tRNA containing 5,6-dihydrouridine in the intracellular. MNXR63853_i, encoded by MetaCyc_GHQY_652_MONOMER or MetaCyc_GHQY_857_MONOMER or MetaCyc_GHQY_2924_MONOMER.
- protein polypeptide chain + Arg-tRNA(Arg) <=> tRNA(Arg) + a [protein]-L-arginine in the intracellular. MNXR61880_i (EC 2.3.2.8), encoded by MetaCyc_GHQY_938_MONOMER.
- ATP + protein polypeptide chain <=> a phosphoprotein + ADP in the intracellular. ATP:protein phosphotransferase (EC 2.7.1.13, 2.7.11.1, 2.7.11.10, 2.7.11.11, 2.7.11.12, 2.7.11.13, 2.7.11.17, 2.7.11.21, 2.7.11.22, 2.7.11.24, 2.7.11.25, 2.7.11.30, 2.7.11.8, 2.7.11.9, 2.7.12.1, 2.7.12.2), encoded by MetaCyc_GHQY_2586_MONOMER.
- hexadecanedioyl-CoA: C37H60N7O19P3S + sn-glycerol 3-phosphate(2-) <=> CoA + 1-C16:0-DCA-2-LPA: C19H35O9P in the intracellular. RXN-13805, encoded by MetaCyc_GHQY_3535_MONOMER.
- a DNA containing 6-O-methylguanine + peptidyl-cysteine <=> DNA (without 6-O-methylguanine) + a protein-S-methyl-L-cysteine in the intracellular. MNXR61487_i (EC 2.1.1.63), encoded by MetaCyc_GHQY_772_MONOMER.
- (5-hydroxyindol-3-yl)acetaldehyde + L-cysteine zwitterion <=> 5-hydroxyindole thiazolidine carboxylate + H2O in the intracellular. MNXR21031_i, no gene assigned.
- Thiamine diphosphate + a [pyruvate dehydrogenase E2 protein] N6-S-acetyldihydrolipoyl-L-lysine <=> a [pyruvate dehydrogenase E2 protein] N6-lipoyl-L-lysine + 2-Hydroxyethyl-ThPP in the intracellular. MNXR62612_i, encoded by MetaCyc_GHQY_1927_MONOMER or MetaCyc_GHQY_3767_MONOMER.
- pyruvate + 2-Hydroxyethyl-ThPP <=> H(+) + 2-acetyllactate + Thiamine diphosphate in the intracellular. 2-Acetolactate pyruvate-lyase (carboxylating) (EC 2.2.1.6), encoded by AB57_0624 or AB57_0625 or AB57_1033.
- H(+) + AMP + Thiamine diphosphate <=> ATP + thiamine(1+) in the intracellular. MNXR57101_i (EC 2.7.6.2), no gene assigned.
- H2O + thiamine(1+) monophosphate(2-) <=> thiamine(1+) + phosphate in the intracellular. MNXR5047_i (EC 3.1.3.2), encoded by MetaCyc_GHQY_2099_MONOMER.
- H(+) + thiamine(1+) monophosphate(2-) + ADP <=> ATP + thiamine(1+) in the intracellular. MNXR5103_i (EC 2.7.1.89), no gene assigned.
- H(+) + ascorbate + L-dehydroascorbate <=> 2 Ascorbate radical in the intracellular. MNXR57496_i (EC 1.11.1.11), no gene assigned.
- 2 H2O + 2 Ascorbate radical <=> 2 H(+) + 2 ascorbate + hydrogen peroxide in the intracellular. MNXR56782_i (EC 1.11.1.11), no gene assigned.
- H(+) + 2 ascorbate + hydrogen peroxide <=> ascorbate + 2 H2O + L-dehydroascorbate in the intracellular. MNXR22154_i (EC 1.11.1.11), no gene assigned.
- H(+) + H2O + L-dehydroascorbate <=> dehydroascorbate (bicyclic form) in the intracellular. MNXR22392_i, no gene assigned.
- H(+) + 2,3-diketogulonate <=> dehydroascorbate (bicyclic form) in the intracellular. MNXR22391_i, no gene assigned.
- 3 H(+) + L-threonate + oxalate(2-) <=> hydrogen peroxide + dehydroascorbate (bicyclic form) in the intracellular. MNXR22393_i, no gene assigned.